AGORA2 Escherichia coli EC1737: Galactose metabolism
Organism: Escherichia coli EC1737
15 reactions and 21 genes.

reaction | equation | compartment | EC | gene rule | PMID
2-dehydro-3-deoxy-6-phosphogalactonate aldolase | 2-Dehydro-3-deoxy-D-galactonate 6-phosphate ⇌ Glyceraldehyde 3-phosphate + Pyruvate | cytosol | 4.1.2.21 | BD82_RS19930 | -
Tagatose-bisphosphate aldolase | D-Tagatose 1,6-biphosphate ⇌ Dihydroxyacetone phosphate + Glyceraldehyde 3-phosphate | cytosol | 4.1.2.40 | BD82_RS20325 | -
galactose-6-phosphate isomerase | 6-Phospho-D-galactose ⇌ D-Tagatose 6-phosphate | cytosol | 5.3.1.26 | BD82_RS00385 or WP_000151715.1 | -
Galactitol-1-phosphate dehydrogenase | Galactitol 1-phosphate + NAD+ ⇌ H+ + NADH + D-Tagatose 6-phosphate | cytosol | 1.1.1.251 | (BD82_RS14425 or WP_000844219.1) or (WP_000844219.1 or BD82_RS14425) | -
galactitol-1-phosphate:NAD+ oxidoreductase | Galactitol 1-phosphate + NAD+ ⇌ L-Tagatose 6-phosphate + NADH | cytosol | - | WP_000844219.1 or BD82_RS14425 | -
3-Ketolactose galactohydrolase | 3-Ketolactose + H2O ⇌ 3-Keto-beta-D-galactose + beta D-glucose | cytosol | - | BD82_RS01945 or WP_000177947.1 | -
b-galactosidase | H2O + Lactose → D-Galactose + D-glucose | cytosol | 3.2.1.23 | (BD82_RS01945 or WP_000177947.1) or (BD82_RS01945 or WP_000177947.1) | -
D-Galactose:NAD+ 1-oxidoreductase | D-Galactose + H+ + NADH ⇌ galactitol + NAD+ | cytosol | - | WP_001186359.1 | -
D-Galactose:NADP+ 1-Oxidoreductase | D-Galactose + H+ + NADPH ⇌ galactitol + NADP+ | cytosol | 1.1.1.21 | WP_001186359.1 | -
Galactokinase | ATP + D-Galactose → ADP + D-galactopyranose 1-phosphate + H+ | cytosol | 2.7.1.6 | WP_000053415.1 or BD82_RS04050 | -
Galactose-1-Phosphate Uridylyltransferase | D-galactopyranose 1-phosphate + H+ + UTP ⇌ Diphosphate + UDP-D-galactose(2-) | cytosol | 2.7.7.10, 2.7.7.64 | WP_000191541.1 or BD82_RS04055 | -
UDPglucose 4-Epimerase | UDPglucose ⇌ UDP-D-galactose(2-) | cytosol | 5.1.3.2 | BD82_RS13985 or WP_001265448.1 or BD82_RS04060 | -
UDPglucose-Hexose-1-Phosphate Uridylyltransferase | D-galactopyranose 1-phosphate + UDPglucose ⇌ D-Glucose 1-phosphate + UDP-D-galactose(2-) | cytosol | 2.7.7.12 | - | -
UTP-Glucose-1-Phosphate Uridylyltransferase | D-Glucose 1-phosphate + H+ + UTP ⇌ Diphosphate + UDPglucose | cytosol | 2.7.7.9 | BD82_RS13980 or WP_000718995.1 or BD82_RS08660 or WP_000183060.1 | -
1,4-Lactone hydroxyacylhydrolase | 1,4-Lactone + H2O ⇌ 4-Hydroxyacid + H+ | cytosol | - | WP_000635546.1 | -

Genes: BD82_RS19930, WP_001186359.1, BD82_RS00385, WP_000151715.1, WP_000053415.1, BD82_RS04050, WP_000191541.1, BD82_RS04055, BD82_RS13980, WP_000718995.1, BD82_RS08660, WP_000183060.1, BD82_RS14425, WP_000844219.1, BD82_RS01945, WP_000177947.1, WP_000635546.1, BD82_RS20325, BD82_RS13985, WP_001265448.1, BD82_RS04060